Generated by homology with MetaCyc database (JunGeng/Microbiota-D3): superpathway of 5-aminoimidazole ribonucleotide biosynthesis
Organism: Segatella copri DSM 18205
3 reactions and 3 genes.

reaction | equation | compartment | EC | gene rule | PMID
phosphoribosylaminemdashglycine ligase;phosphoribosylglycinamidine synthetase;phosphoribosylglycinamide ligase | 5-phospho-beta-D-ribosylamine + ATP + glycine -> N1-(5-phospho-beta-D-ribosyl)glycinamide + ADP + H+ + phosphate | system | 6.3.4.13 | purD [WP_006847735.1] | -
phosphoribosylglycinamide formyltransferase | N1-(5-phospho-beta-D-ribosyl)glycinamide + ATP + formate -> N2-formyl-N1-(5-phospho-beta-D-ribosyl)glycinamide + ADP + H+ + phosphate | system | - | purT [WP_006847765.1] | -
phosphoribosylformylglycinamidine synthase;phosphoribosylformylglycinamide synthetase;phosphoribosylformylglycinamidine synthetase | N2-formyl-N1-(5-phospho-beta-D-ribosyl)glycinamide + ATP + L-glutamine + H2O -> 2-(formamido)-N1-(5-phospho-beta-D-ribosyl)acetamidine + ADP + L-glutamate + H+ + phosphate | system | 6.3.5.3 | purL [WP_006848524.1] | -

Genes: purD, purT, purL